Path2Models BMID000000140769: Peptidoglycan biosynthesis
Organism: Shigella flexneri 2a str. 2457T
14 reactions and 21 genes.
The model assigns no subsystems; reactions are grouped by the KEGG pathway of their KEGG reaction, so a group may be only a fragment of its pathway. Arrows are two-way because the pipeline did not curate directions.

reaction | equation | compartment | EC | gene rule | PMID
MNXR5251_i: UDP-N-acetylmuramoyl-L-alanyl-D-glutamyl-meso-2,6-diaminoheptanedioate:D-alanyl-D-alanine ligase(ADP-forming) | H(+) + UDP-N-acetylmuramoyl-L-alanyl-D-glutamyl-6-carboxy-L-lysyl-D-alanyl-D-alanine + ADP + phosphate <-> UDP-N-acetylmuramoyl-L-alanyl-D-gamma-glutamyl-meso-2,6-diaminoheptanedioate(4-) + ATP + D-alanyl-D-alanine | intracellular | 6.3.2.10, 6.3.2.15 | S0085 or MetaCyc_MURF_MONOMER | -
MNXR614_i: D-alanine:D-alanine ligase (ADP-forming) | H(+) + D-alanyl-D-alanine + ADP + phosphate <-> 2 D-alanine zwitterion + ATP | intracellular | 6.3.2.4 | S0091 or S0254 or MetaCyc_DDLA_MONOMER or MetaCyc_DDLB_MONOMER | -
MNXR56012_i: UDP-N-acetylmuramoyl-L-alanyl-D-glutamyl-L-lysine:alanyl-D-alanine ligase (ADP-forming) | H(+) + ADP + UDP-N-acetyl-alpha-D-muramoyl-L-alanyl-gamma-D-glutamyl-L-lysyl-D-alanyl-D-alanine + phosphate <-> ATP + D-alanyl-D-alanine + UDP-N-acetylmuramoyl-L-alanyl-D-gamma-glutamyl-L-lysine(3-) | intracellular | 6.3.2.10 | S0085 | -
MNXR5186_i: UDP-N-acetylmuramoyl-L-alanyl-D-glutamate:(L)-meso-2,6-diaminoheptanedioate gamma-ligase (ADP-forming) | H(+) + UDP-N-acetylmuramoyl-L-alanyl-D-gamma-glutamyl-meso-2,6-diaminoheptanedioate(4-) + ADP + phosphate <-> ATP + meso-2,6-diaminopimelic acid dizwitterion + UDP-N-acetylmuramoyl-L-alanyl-D-glutamate(4-) | intracellular | 6.3.2.13 | S0084 or MetaCyc_MURE_MONOMER | -
MNXR5205_i: UDP-N-acetylmuramoyl-L-alanine:D-glutamate ligase(ADP-forming) | H(+) + ADP + phosphate + UDP-N-acetylmuramoyl-L-alanyl-D-glutamate(4-) <-> UDP-N-acetylmuramoyl-L-alaninate(3-) + ATP + D-glutamate | intracellular | 6.3.2.9 | S0087 or MetaCyc_MURD_MONOMER | -
MNXR55986_i: UDP-N-acetylmuramate:L-alanine ligase (ADP-forming) | H(+) + UDP-N-acetylmuramoyl-L-alaninate(3-) + ADP + phosphate <-> ATP + L-alanine zwitterion + UDP-N-acetyl-alpha-D-muramate | intracellular | 6.3.2.8 | S0090 or MetaCyc_MURC_MONOMER | -
MNXR56251_i: UDP-N-acetylmuramate:NADP+ oxidoreductase | H(+) + NADH(2-) + UDP-N-acetyl-3-O-(1-carboxylatovinyl)-alpha-D-glucosamine <-> UDP-N-acetyl-alpha-D-muramate + NAD(+) | intracellular | 1.1.1.158 | S3690 | -
MNXR55988_i: UDP-N-acetylmuramate:NADP+ oxidoreductase | H(+) + UDP-N-acetyl-3-O-(1-carboxylatovinyl)-alpha-D-glucosamine + NADPH <-> NADP(+) + UDP-N-acetyl-alpha-D-muramate | intracellular | 1.1.1.158 | S3690 or MetaCyc_MURB_MONOMER | -
MNXR56541_i: undecaprenyl-diphosphate phosphohydrolase | H2O + Undecaprenyl diphosphate <-> H(+) + ditrans,octacis-undecaprenyl phosphate + phosphate | intracellular | 3.6.1.27 | S3303 | -
MNXR59903_i: UDPMurAc(oyl-L-Ala-D-gamma-Glu-L-Lys-D-Ala-D-Ala):undecaprenyl-phosphate phospho-N-acetylmuramoyl-pentapeptide-transferase | undecaprenyldiphosphonato-N-acetylmuramoyl-L-alanyl-D-gamma-glutamyl-L-lysyl-D-alanyl-D-alanine + UMP(2-) <-> UDP-N-acetyl-alpha-D-muramoyl-L-alanyl-gamma-D-glutamyl-L-lysyl-D-alanyl-D-alanine + ditrans,octacis-undecaprenyl phosphate | intracellular | 2.7.8.13 | S0086 | -
MNXR36199_i: UDP-N-acetylmuramoyl-L-alanyl-gamma-D-glutamyl-meso-2,6-diaminopimeloyl-D-alanyl-D-alanine:undecaprenyl-phosphate phospho-N-acetylmuramoyl-pentapeptide-transferase | UDP-N-acetylmuramoyl-L-alanyl-D-glutamyl-6-carboxy-L-lysyl-D-alanyl-D-alanine + ditrans,octacis-undecaprenyl phosphate <-> N-acetylmuramoyl-L-alanyl-D-glutamyl-meso-2,6-diaminopimelyl-D-alanyl-D-alanine-diphosphoundecaprenol + UMP(2-) | intracellular | 2.7.8.13 | S0086 or MetaCyc_MRAY_MONOMER | -
MNXR55985_i: UDP-N-acetyl-D-glucosamine:undecaprenyl-diphospho-N-acetylmuramoyl-L-alanyl-gamma-D-glutamyl-meso-2,6-diaminopimeloyl-D-alanyl-D-alanine 4-beta-N-acetylglucosaminlytransferase | H(+) + N-acetylmuramoyl-L-alanyl-D-glutamyl-meso-2,6-diaminopimelyl-D-alanyl-D-alanine-diphosphoundecaprenyl-N-acetylglucosamine + UDP <-> N-acetylmuramoyl-L-alanyl-D-glutamyl-meso-2,6-diaminopimelyl-D-alanyl-D-alanine-diphosphoundecaprenol + UDP-N-acetyl-alpha-D-glucosamine(2-) | intracellular | 2.4.1.227 | S0089 or MetaCyc_MURG_MONOMER | -
MNXR55980_i: Phosphoenolpyruvate:UDP-N-acetyl-D-glucosamine 1-carboxyvinyl-transferase | UDP-N-acetyl-alpha-D-glucosamine(2-) + phosphoenolpyruvate <-> UDP-N-acetyl-3-O-(1-carboxylatovinyl)-alpha-D-glucosamine + phosphate | intracellular | 2.5.1.7 | S3447 or MetaCyc_MURA_MONOMER | -
MNXR55984_i: UDP-N-acetyl-D-glucosamine:N-acetyl-alpha-D-muramyl(oyl-L-Ala-gamma-D-Glu-L-Lys-D-Ala-D-Ala)-diphosphoundecaprenol 4-beta-N-acetylglucosaminlytransferase | H(+) + undecaprenyldiphosphonato-N-acetyl-(N-acetylglucosaminyl)muramoyl-L-alanyl-gamma-D-glutamyl-L-lysyl-D-alanyl-D-alanine + UDP <-> undecaprenyldiphosphonato-N-acetylmuramoyl-L-alanyl-D-gamma-glutamyl-L-lysyl-D-alanyl-D-alanine + UDP-N-acetyl-alpha-D-glucosamine(2-) | intracellular | 2.4.1.227 | S0089 or MetaCyc_MURG_MONOMER | -

Genes: S0085, MetaCyc_MURF_MONOMER, S0084, MetaCyc_MURE_MONOMER, S0090, MetaCyc_MURC_MONOMER, S0087, MetaCyc_MURD_MONOMER, S0091, S0254, MetaCyc_DDLA_MONOMER, MetaCyc_DDLB_MONOMER, S3447, MetaCyc_MURA_MONOMER, S3690, MetaCyc_MURB_MONOMER, S3303, S0089, MetaCyc_MURG_MONOMER, S0086, MetaCyc_MRAY_MONOMER